mycolyl-arabinogalactan-peptidoglycan complex biosynthesis in an organism or community that the file does not name
Subsystem of MAGs_co_1366 (ParkinsonLab/ChickenGIT_modeling), a genome-scale metabolic model of an organism or community that the file does not name. It holds 3 reactions and 1 gene.

1. UDPglucose 4-epimerase, EC 5.1.3.2
   UDP-glucose <-> UDP-galactose  (cytosol)
   Genes: MAGs_co_1366_fna227_1469_492
   MetaNetX MNXR105057

2. UDP-N-acetyl-D-glucosamine 4-epimerase, EC 5.1.3.2
   UDP-N-acetylglucosamine <-> UDP-N-acetyl-D-galactosamine  (cytosol)
   Genes: MAGs_co_1366_fna227_1469_492
   KEGG R00418; MetaNetX MNXR105027

3. dTDPglucose 4-epimerase, EC 5.1.3.2
   dTDPglucose <-> dTDP-galactose  (cytosol)
   Genes: MAGs_co_1366_fna227_1469_492
   KEGG R02984; MetaNetX MNXR107867